Tyrosine metabolism in Homo sapiens
Subsystem of blankName (saracardoso/Metabolic_Models), a genome-scale metabolic model of Homo sapiens. It holds 53 reactions and 40 genes.

- H+ + phenylalanine => CO2 + phenethylamine in the cytosol. MAR04681 (EC 4.1.1.28), encoded by DDC.
- H2O + O2 + phenethylamine => H+ + H2O2 + NH3 + phenylacetaldehyde in the cytosol. MAR04682 (EC 1.4.3.4, 1.4.3.21), encoded by AOC1 or MAOB or AOC3 or AOC2 or MAOA. Closed in the default model.
- H2O + NAD+ + phenylacetaldehyde => 2 H+ + NADH + phenylacetate in the cytosol. MAR04683 (EC 1.2.1.5, 1.2.1.39), encoded by ALDH3B1 or ALDH3A1 or ALDH3B2 or ALDH1A3. PMID 15230339. Closed in the default model.
- 2 H+ + NADPH + phenylacetate => H2O + NADP+ + phenylacetaldehyde in the cytosol. MAR04686 (EC 1.2.1.5), encoded by ALDH3B1 or ALDH3A1 or ALDH3B2 or ALDH1A3. PMID 17379813, 18621017. Closed in the default model.
- H+ + NADPH + O2 + phenethylamine => H2O + NADP+ + tyramine in the cytosol. Formation of Tyraminium, no gene assigned. PMID 23683503.
- PAPS + tyramine => H+ + PAP + tyramine-O-sulfate in the cytosol. MAR08535 (EC 2.8.2.1), encoded by SULT1A1 or SULT1A2 or SULT1A4 or SULT1A3. Closed in the default model.
- H+ + NADPH + O2 + tyramine => dopamine + H2O + NADP+ in the cytosol. Formation of Dopamine, no gene assigned. PMID 23683503. Closed in the default model.
- dopamine + PAPS => dopamine-3-O-sulfate + H+ + PAP in the cytosol. MAR07689 (EC 2.8.2.1), encoded by SULT1A1 or SULT1A2 or SULT1A4 or SULT1A3.
- dopamine + PAPS => H+ + PAP + Dopamine 4-O-Sulphate in the cytosol. Dopamine 4-O-Sulfotransferase (EC 2.8.2.1), encoded by SULT1A1 or SULT1A3. PMID 23683503.
- dopamine + UDP-glucuronate => H+ + UDP + Dopamine-4-O-Glucuronide in the cytosol. Dopamine 4-O-Glucuronidation (EC 2.4.1.17), encoded by (CHPF and CHSY1) or CSGALNACT1 or CSGALNACT2 or CHSY3. PMID 19116261.
- dopamine + UDP-glucuronate => H+ + UDP + Dopamine-3-O-Glucuronide in the cytosol. Dopamine 3-O-Glucuronidation (EC 2.4.1.17), encoded by (CHPF and CHSY1) or CSGALNACT1 or CSGALNACT2 or CHSY3. PMID 23683503.
- 2 dopamine + O2 => 2 dopamine-O-quinone + 2 H2O in the cytosol. Tyrosinase: Dopamine Oxidation (EC 1.14.18.1), encoded by TYR. PMID 10563835.
- cysteine + dopamine-O-quinone => 5-S-Cysteinyldopamine in the cytosol. Dopamine-O-Quinone Cysteine Addition, no gene assigned. PMID 9952424. Closed in the default model.
- homogentisate + NADPH + O2 => CO2 + gentisate aldehyde + H2O + NADP+ in the cytosol. MAR04702 (EC 4.1.1.-), no gene assigned.
- gentisate aldehyde + H2O + NAD+ => 2,5-dihydroxybenzoate + 2 H+ + NADH in the cytosol. MAR04703 (EC 1.2.1.29), encoded by AOX1. PMID 11569919, 16143537. Closed in the default model.
- gentisate aldehyde + H2O + O2 => 2,5-dihydroxybenzoate + H+ + H2O2 in the cytosol. MAR04704 (EC 1.2.3.1), encoded by AOX1. PMID 11569919, 16143537.
- H+ + NADPH + O2 => H2O2 + NADP+ in the cytosol. MAR07701 (EC 1.11.1.-, 1.6.3.1), encoded by DUOX1 or DUOX2.
- noradrenaline + PAPS => H+ + norepinephrine sulfate + PAP in the cytosol. MAR08094, encoded by SULT1A3.
- H2O + methylamine + O2 => formaldehyde + H+ + H2O2 + NH3 in the cytosol. MAR08529 (EC 1.4.3.6, 1.4.3.21, 1.4.3.22), encoded by AOC1 or AOC3 or AOC2. Closed in the default model.
- formaldehyde + GSH <=> hydroxymethylglutathione in the cytosol. MAR03935 (EC 4.4.1.22), encoded by HMGCL.
- formaldehyde + GSH + NAD+ => formylglutathione + H+ + NADH in the cytosol. MAR08530 (EC 1.1.1.1), encoded by ADHFE1 or ADH6 or ADH1A or ADH7 or ADH1B or ADH5 or ADH4 or ADH1C. Closed in the default model.
- PAPS + triiodothyronine => 3,5,3-triiodothyronine-4-sulfate + H+ + PAP in the cytosol. MAR08534 (EC 2.8.2.1), encoded by SULT1A1 or SULT1A2 or SULT1A4 or SULT1A3. Closed in the default model.
- O2 + tetrahydrobiopterin + tyrosine => 4alpha-hydroxytetrahydrobiopterin + L-dopa in the cytosol. MAR08537 (EC 1.14.16.2), encoded by TH. Closed in the default model.
- 2 L-dopa + O2 => 2 H2O + 2 L-dopaquinone in the cytosol. MAR08542 (EC 1.14.18.1), encoded by TYR.
- O2 + 2 tyrosine => 2 L-dopa in the cytosol. MAR08541 (EC 1.14.18.1), encoded by TYR. Closed in the default model.
- H2O + methylamine + O2 => formaldehyde + H2O2 + NH4+ in the cytosol. Methylamine Oxidase (EC 1.4.3.6), encoded by AOC1 or AOC3 or AOC2. PMID 11136547, 14715500, 9131641. Closed in the default model.
- acetyl-CoA + tyrosine => CoA + H+ + N-Acetyl-Tyrosine in the mitochondria. Acetylation of Tyrosine (EC 2.3.1.1), no gene assigned. PMID 7705801, 2507878, 11005799. Closed in the default model.
- fumarylacetoacetate + H+ + NADH => NAD+ + Succinyl-Acetoacetate in the cytosol. Alternative Route for Formation of Succinylacetone, from Fumarylacetoacetate, no gene assigned. PMID 270706, 8790725, 12052898, 16448836, 7246125, 8776026.
- H+ + Succinyl-Acetoacetate => CO2 + Succinylacetone in the cytosol. Alternative Route for Formation of Succinylacetone, from Succinyl-Acetoacetate, no gene assigned. PMID 270706, 8790725, 12052898, 16448836, 7246125, 8776026.
- 4-maleylacetoacetate + H+ + NADH => NAD+ + Succinyl-Acetoacetate in the cytosol. Alternative Route for Formation of Succinylacetone, from Maleylacetoacetate, no gene assigned. PMID 270706, 8790725, 12052898, 16448836, 7246125, 8776026. Closed in the default model.
- 3-O-methyldopa + AKG => glutamate + Vanilpyruvic Acid in the cytosol. Formation of Vanilpyruvic Acid from Vanilalanine (EC 2.6.1.2), encoded by GPT2 or GPT. Closed in the default model.
- H+ + NADH + Vanilpyruvic Acid => NAD+ + Vanil-Lactate in the cytosol. Formation of Vanil-Lactate, no gene assigned. Closed in the default model.
- acetyl-CoA + 3-O-methyldopa => CoA + H+ + N-Acetylvanilalanine in the mitochondria. Acetylation of 3-Methoxy-Tyrosine, no gene assigned. Closed in the default model.
- 3,4-dihydroxyphenylacetaldehyde + H+ + NADPH => NADP+ + 3,4-Dihydroxyphenylethanol in the cytosol. 3, 4-Dihydroxyphenylethanol:NADP+ Reductase (EC 1.1.1.2), encoded by AKR1A1. PMID 10797558.
- H2O + 5-S-glutathionyl-L-dopa => glutamate + 5-S-Cysteinylglycine Dopa in the extracellular. Gamma-Glutamyltransferase (EC 2.3.2.2), encoded by GGT5. PMID 9195564. Closed in the default model.
- H2O + 5-S-Cysteinylglycine Dopa => glycine + 5-S-cysteinyldopa in the extracellular. Cysteinylglycine Dipeptidase, no gene assigned. PMID 9195564. Closed in the default model.
- H2O + NAD+ + phenylacetaldehyde => 2 H+ + NADH + phenylacetate in the mitochondria. MAR04685 (EC 1.2.1.5, 1.2.1.39), encoded by ALDH3B1 or ALDH3A1 or ALDH3B2 or ALDH1A3. PMID 15230339. Closed in the default model.
- 2 H+ + NADPH + phenylacetate => H2O + NADP+ + phenylacetaldehyde in the mitochondria. MAR04687 (EC 1.2.1.5), encoded by ALDH3B1 or ALDH3A1 or ALDH3B2 or ALDH1A3. PMID 17379813, 18621017. Closed in the default model.
- 2 H+ + H2O2 + 2 iodide => 2 H2O + iodine in the cytosol. MAR06988 (EC 1.11.1.8), encoded by TPO.
- 3-iodo-L-tyrosine + iodine => 3,5-diiodo-L-tyrosine + H+ + iodide in the cytosol. MAR08543 (EC 1.11.1.8), encoded by TPO.
- iodine + tyrosine => 3-iodo-L-tyrosine + H+ + iodide in the cytosol. MAR08544 (EC 1.11.1.8), encoded by TPO.
- 2 2-carboxy-2,3-dihydro-5,6-dihydroxyindole + O2 => 2 H2O + 2 L-dopachrome in the cytosol. MAR08533 (EC 1.14.18.1), encoded by TYR. Closed in the default model.
- H+ + L-dopachrome => CO2 + 5,6-dihydroxyindole in the cytosol. MAR09733, no gene assigned. Closed in the default model.
- O2 + 2 5,6-dihydroxyindole => 2 H2O + 2 indole-5,6-quinone in the cytosol. MAR09734 (EC 1.14.18.1), encoded by TYR. Closed in the default model.
- 5,6-dihydroxyindole-2-carboxylate + O2 + indole-5,6-quinone => H2O + eumelanin in the cytosol. MAR08540, no gene assigned. Closed in the default model.
- H+ + L-dopachrome + NADH => 2-carboxy-2,3-dihydro-5,6-dihydroxyindole + NAD+ in the cytosol. RE3198C, no gene assigned. PMID 11744399. Closed in the default model.
- H+ + L-dopachrome => CO2 + dopaminochrome in the cytosol. L-Dopachrome Decarboxylation, no gene assigned. PMID 23683503. Closed in the default model.
- 2 dopaminochrome + O2 => 2 H2O + 2 indole-5,6-quinone in the cytosol. Tyrosinase: 5, 6-Dihydroxyindole Oxygen Oxidoreductase (EC 1.14.18.1), encoded by TYR. PMID 24548101. Closed in the default model.
- leukoaminochrome + O2 => H2O2 + 2,3-Dihydro-1H-Indole-5,6-Dione in the cytosol. Leukoaminochrome Autoxidation, no gene assigned. PMID 22966478. Closed in the default model.
- H+ + NADPH + 2,3-Dihydro-1H-Indole-5,6-Dione => leukoaminochrome + NADP+ in the cytosol. Dt-Diaphorase: NADP Quinone Oxireductase, encoded by NQO1. PMID 22966478. Closed in the default model.
- H+ + NADH + 2,3-Dihydro-1H-Indole-5,6-Dione => leukoaminochrome + NAD+ in the cytosol. Dt-Diaphorase: NAD Quinone Oxireductase, encoded by NQO1. PMID 22966478. Closed in the default model.
- 2,3-Dihydro-1H-Indole-5,6-Dione => dopaminochrome in the cytosol. 2, 3-Dihydro-1H-Indole-5, 6-Dione Tautomerization, no gene assigned. Closed in the default model.
- GSH + 2,3-Dihydro-1H-Indole-5,6-Dione => 4-S-Glutathionyl-5,6-Dihydroxyindoline in the cytosol. 2, 3-Dihydro-1H-Indole-5, 6-Dione Glutathione Conjugation (EC 2.5.1.18), encoded by GSTM2. PMID 24548101. Closed in the default model.

Genes: HMGCL, DDC, AOC1, MAOB, AOC3, AOC2, MAOA, ALDH3B1, ALDH3A1, ALDH3B2, ALDH1A3, AOX1, TPO, SULT1A1, SULT1A2, SULT1A4, SULT1A3, DUOX1, DUOX2, ADHFE1, ADH6, ADH1A, ADH7, ADH1B, ADH5, ADH4, ADH1C, TYR, TH, GPT2, GPT, CHPF, CHSY1, CSGALNACT1, CSGALNACT2, CHSY3, AKR1A1, GGT5, NQO1, GSTM2